One subsystem of Lactobacillus casei strain Lbs2 (Tjmoutinho/Lactobacillus), a genome-scale metabolic model of Lacticaseibacillus casei: 14 reactions and 8 genes.
The model file names no subsystems; reactions are grouped by the subsystem or pathway that their identifiers have in BiGG, VMH, KEGG or MetaCyc, so a group may be only a fragment of its pathway.

- NAD + 2-methyl-3-hydroxy-butyryl-CoA <=> NADH + H+ + 2-Methylacetoacetyl-CoA in the cytosol. (2S,3S)-3-hydroxy-2-methylbutanoyl-CoA:NAD+ oxidoreductase (EC 1.1.1.178, 1.1.1.35), encoded by (1582__SBML_DOT!SBML_DOT__peg_._1795 or 1582__SBML_DOT!SBML_DOT__peg_._2225) or (1582__SBML_DOT!SBML_DOT__peg_._1795 or 1582__SBML_DOT!SBML_DOT__peg_._2225).
- Acetyl-CoA + Propionyl-CoA <=> CoA + 2-Methylacetoacetyl-CoA in the cytosol. acetyl-CoA:propanoyl-CoA 2-C-acetyltransferase (EC 2.3.1.16, 2.3.1.9), encoded by 1582__SBML_DOT!SBML_DOT__peg_._3449.
- Dihydrolipoamide + Isobutyryl-CoA <=> CoA + S-(2-Methylpropionyl)-dihydrolipoamide in the cytosol. 2-methylpropanoyl-CoA:enzyme N6-(dihydrolipoyl)lysine S-(2-methylpropanoyl)transferase (EC 2.3.1.168), encoded by 1582__SBML_DOT!SBML_DOT__peg_._662.
- Lipoamide + 2-Methyl-1-hydroxypropyl-TPP <=> TPP + S-(2-Methylpropionyl)-dihydrolipoamide in the cytosol. rxn07431 (EC 1.2.4.4), encoded by 1582__SBML_DOT!SBML_DOT__peg_._660 and 1582__SBML_DOT!SBML_DOT__peg_._661.
- TPP + H+ + 3MOP => CO2 + 2-Methyl-1-hydroxybutyl-TPP in the cytosol. rxn07434 (EC 1.2.4.4), encoded by 1582__SBML_DOT!SBML_DOT__peg_._660 and 1582__SBML_DOT!SBML_DOT__peg_._661.
- Lipoamide + 2-Methyl-1-hydroxybutyl-TPP <=> TPP + S-(2-Methylbutanoyl)-dihydrolipoamide-E in the cytosol. rxn07435 (EC 1.2.4.4), encoded by 1582__SBML_DOT!SBML_DOT__peg_._660 and 1582__SBML_DOT!SBML_DOT__peg_._661.
- Lipoamide + 3-Methyl-1-hydroxybutyl-TPP <=> TPP + S-(3-Methylbutanoyl)-dihydrolipoamide-E in the cytosol. rxn07433 (EC 1.2.4.4), encoded by 1582__SBML_DOT!SBML_DOT__peg_._660 and 1582__SBML_DOT!SBML_DOT__peg_._661.
- TPP + H+ + 3-Methyl-2-oxobutanoate => CO2 + 2-Methyl-1-hydroxypropyl-TPP in the cytosol. rxn07430 (EC 1.2.4.4), encoded by 1582__SBML_DOT!SBML_DOT__peg_._660 and 1582__SBML_DOT!SBML_DOT__peg_._661.
- TPP + H+ + 4MOP => CO2 + 3-Methyl-1-hydroxybutyl-TPP in the cytosol. rxn07432 (EC 1.2.4.4), encoded by 1582__SBML_DOT!SBML_DOT__peg_._660 and 1582__SBML_DOT!SBML_DOT__peg_._661.
- Dihydrolipoamide + Isovaleryl-CoA <=> CoA + S-(3-Methylbutanoyl)-dihydrolipoamide-E in the cytosol. 3-methylbutanoyl-CoA:enzyme N6-(dihydrolipoyl)lysine S-(3-methylbutanoyl)transferase (EC 2.3.1.168), encoded by 1582__SBML_DOT!SBML_DOT__peg_._662.
- Dihydrolipoamide + 2-Methylbutyryl-CoA <=> CoA + S-(2-Methylbutanoyl)-dihydrolipoamide-E in the cytosol. (S)-2-methylbutanoyl-CoA:enzyme N6-(dihydrolipoyl)lysine S-(2-methylbutanoyl)transferase (EC 2.3.1.168), encoded by 1582__SBML_DOT!SBML_DOT__peg_._662.
- 2-Oxoglutarate + L-Isoleucine <=> L-Glutamate + 3MOP in the cytosol. L-Isoleucine:2-oxoglutarate aminotransferase (EC 2.6.1.42), encoded by 1582__SBML_DOT!SBML_DOT__peg_._473 or 1582__SBML_DOT!SBML_DOT__peg_._664.
- 2-Oxoglutarate + L-Valine <=> L-Glutamate + 3-Methyl-2-oxobutanoate in the cytosol. L-Valine:2-oxoglutarate aminotransferase (EC 2.6.1.42, 2.6.1.6), encoded by 1582__SBML_DOT!SBML_DOT__peg_._473 or 1582__SBML_DOT!SBML_DOT__peg_._664.
- 2-Oxoglutarate + L-Leucine <=> L-Glutamate + 4MOP in the cytosol. L-Leucine:2-oxoglutarate aminotransferase (EC 2.6.1.42, 2.6.1.6, 2.6.1.67), encoded by 1582__SBML_DOT!SBML_DOT__peg_._473 or 1582__SBML_DOT!SBML_DOT__peg_._664.

Subsystem: Valine, leucine and isoleucine degradation